Pathway: Metabolic pathways - Gloeobacter violaceus (part 2 of 6)
KEGG pathway gvi01100
Organism: Gloeobacter violaceus (Prokaryotes > Bacteria > Cyanobacteriota > Gloeobacter)
Derived from the reference map by orthology, which does not show that the pathway is active here.

## Glycolysis, core module involving three-carbon compounds (module M00002, complete in this genome)
3) 3-Phospho-D-glyceroyl phosphate <=> 3-Phospho-D-glycerate. Reaction R01512 (pgk), as in step 2 of module M00165.
4) 3-Phospho-D-glycerate <=> 2-Phospho-D-glycerate. 2-Phospho-D-glycerate <=> 3-Phospho-D-glycerate (R01518, EC 5.4.2.11, 5.4.2.12). Catalysed by 2,3-bisphosphoglycerate-dependent phosphoglycerate mutase: gll1596, gll1875; 2,3-bisphosphoglycerate-independent phosphoglycerate mutase: gll0756.
5) 2-Phospho-D-glycerate <=> Phosphoenolpyruvate. 2-Phospho-D-glycerate <=> Phosphoenolpyruvate + H2O (R00658, EC 4.2.1.11). Catalysed by enolase 1/2/3: gll2121.
6) Phosphoenolpyruvate <=> Pyruvate. ATP + Pyruvate <=> ADP + Phosphoenolpyruvate (R00200, EC 2.7.1.40). Catalysed by pyruvate kinase: ORF_ID:gll1999 (gll1999), gll3323, gll3495.

## Tryptophan biosynthesis, chorismate => tryptophan (module M00023, complete in this genome)
1) Chorismate <=> Anthranilate. Chorismate + Ammonia <=> Anthranilate + Pyruvate + H2O (R00985, EC 4.1.3.27). Catalysed by anthranilate synthase component I: trpE (glr1717); anthranilate synthase component II: trpG (glr0883). Alternatively: Chorismate + L-Glutamine <=> Anthranilate + Pyruvate + L-Glutamate (R00986, EC 4.1.3.27). Catalysed by anthranilate synthase component I: trpE; anthranilate synthase component II: trpG.
2) Anthranilate <=> N-(5-Phospho-D-ribosyl)anthranilate. N-(5-Phospho-D-ribosyl)anthranilate + Diphosphate <=> Anthranilate + 5-Phospho-alpha-D-ribose 1-diphosphate (R01073, EC 2.4.2.18). Catalysed by anthranilate phosphoribosyltransferase: trpD (gll2795).
3) N-(5-Phospho-D-ribosyl)anthranilate <=> 1-(2-Carboxyphenylamino)-1-deoxy-D-ribulose 5-phosphate (R03509, EC 5.3.1.24). Catalysed by phosphoribosylanthranilate isomerase: trpF (gll0754).
4) 1-(2-Carboxyphenylamino)-1-deoxy-D-ribulose 5-phosphate <=> Indoleglycerol phosphate. 1-(2-Carboxyphenylamino)-1-deoxy-D-ribulose 5-phosphate <=> Indoleglycerol phosphate + CO2 + H2O (R03508, EC 4.1.1.48). Catalysed by indole-3-glycerol phosphate synthase: trpC (gll2556).
5) Indoleglycerol phosphate <=> L-Tryptophan. L-Serine + Indoleglycerol phosphate <=> L-Tryptophan + D-Glyceraldehyde 3-phosphate + H2O (R02722, EC 4.2.1.20). Catalysed by tryptophan synthase alpha chain: trpA (gll2612); tryptophan synthase beta chain: trpB (glr2758).

## Threonine biosynthesis, aspartate => homoserine => threonine (module M00018, complete in this genome)
1) L-Aspartate <=> 4-Phospho-L-aspartate. Reaction R00480 (gll1774), as in step 1 of module M00527.
2) 4-Phospho-L-aspartate <=> L-Aspartate 4-semialdehyde. Reaction R02291 (glr1017), as in step 2 of module M00527.
3) L-Aspartate 4-semialdehyde <=> L-Homoserine. L-Homoserine + NAD+ <=> L-Aspartate 4-semialdehyde + NADH + H+ (R01773, EC 1.1.1.3). Catalysed by homoserine dehydrogenase: thrA (gll4295). Alternatively: L-Homoserine + NADP+ <=> L-Aspartate 4-semialdehyde + NADPH + H+ (R01775, EC 1.1.1.3). Catalysed by homoserine dehydrogenase: thrA.
4) L-Homoserine <=> O-Phospho-L-homoserine. ATP + L-Homoserine <=> ADP + O-Phospho-L-homoserine (R01771, EC 2.7.1.39). Catalysed by homoserine kinase: thrB (gll1127).
5) O-Phospho-L-homoserine <=> L-Threonine. O-Phospho-L-homoserine + H2O <=> L-Threonine + Orthophosphate (R01466, EC 4.2.3.1). Catalysed by threonine synthase: thrC (gll1463), thrC (gll2062), thrC (gll2362).

## Lycopene biosynthesis, geranylgeranyl-PP => lycopene (module M00097, complete in this genome)
1) Geranylgeranyl diphosphate <=> Prephytoene diphosphate. 2 Geranylgeranyl diphosphate <=> Diphosphate + Prephytoene diphosphate (R02065, EC 2.5.1.32). Catalysed by 15-cis-phytoene synthase: pys (glr1744).
2) Prephytoene diphosphate <=> 15-cis-Phytoene. Prephytoene diphosphate <=> Diphosphate + 15-cis-Phytoene (R04218, EC 2.5.1.32). Catalysed by 15-cis-phytoene synthase: pys.
3) 15-cis-Phytoene <=> 15,9'-dicis-Phytofluene. Reaction R09653. No gene is listed for this step.
4) 15,9'-dicis-Phytofluene <=> 9,15,9'-tricis-zeta-Carotene. Reaction R09654. No gene is listed for this step.
5) 9,15,9'-tricis-zeta-Carotene <=> 9,9'-dicis-zeta-Carotene. Reaction R09655. No gene is listed for this step.
6) 9,9'-dicis-zeta-Carotene <=> 7,9,9'-tricis-Neurosporene. Reaction R09656. No gene is listed for this step.
7) 7,9,9'-tricis-Neurosporene <=> 7,9,7',9'-tetracis-Lycopene. Reaction R09658. No gene is listed for this step.
8) 7,9,7',9'-tetracis-Lycopene <=> Lycopene. Reaction R07512. No gene is listed for this step.
9) From the product of step 2: 15-cis-Phytoene <=> all-trans-Phytofluene. 15-cis-Phytoene + Acceptor <=> all-trans-Phytofluene + Reduced acceptor (R09692, EC 1.3.99.28, 1.3.99.29, 1.3.99.31). Catalysed by phytoene desaturase: pds (glr0867).
10) all-trans-Phytofluene <=> all-trans-zeta-Carotene. all-trans-Phytofluene + Acceptor <=> all-trans-zeta-Carotene + Reduced acceptor (R04787, EC 1.3.99.28, 1.3.99.29, 1.3.99.31). Catalysed by phytoene desaturase: pds.
11) all-trans-zeta-Carotene <=> all-trans-Neurosporene. all-trans-zeta-Carotene + Reduced acceptor + Oxygen <=> all-trans-Neurosporene + 2 H2O + Acceptor (R04798, EC 1.3.99.26, 1.3.99.28, 1.3.99.31). Catalysed by phytoene desaturase: pds.
12) all-trans-Neurosporene <=> Lycopene. all-trans-Neurosporene + Reduced acceptor + Oxygen <=> Lycopene + Acceptor + 2 H2O (R04800, EC 1.3.99.26, 1.3.99.31). Catalysed by phytoene desaturase: pds.

## Ornithine-ammonia cycle (module M00978, complete in this genome)
1) Ammonia <=> L-Glutamine. ATP + L-Glutamate + Ammonia <=> ADP + Orthophosphate + L-Glutamine (R00253, EC 6.3.1.2). Catalysed by glutamine synthetase: gll2499, glnA (glr1052).
2) L-Glutamine <=> Carbamoyl phosphate. 2 ATP + L-Glutamine + HCO3- + H2O <=> 2 ADP + Orthophosphate + L-Glutamate + Carbamoyl phosphate (R00575, EC 6.3.5.5). Catalysed by carbamoyl-phosphate synthase large subunit: gll1769; carbamoyl-phosphate synthase small subunit: gll3543.
3) Carbamoyl phosphate <=> L-Citrulline. Carbamoyl phosphate + L-Ornithine <=> Orthophosphate + L-Citrulline (R01398, EC 2.1.3.3). Catalysed by ornithine carbamoyltransferase: argF (gll3101).
4) L-Citrulline <=> N-(L-Arginino)succinate. ATP + L-Citrulline + L-Aspartate <=> AMP + Diphosphate + N-(L-Arginino)succinate (R01954, EC 6.3.4.5). Catalysed by argininosuccinate synthase: argG (glr2933).
5) N-(L-Arginino)succinate <=> L-Arginine. N-(L-Arginino)succinate <=> Fumarate + L-Arginine (R01086, EC 4.3.2.1). Catalysed by argininosuccinate lyase: argH (gll1051).
6) L-Arginine <=> CO2 + Ammonia. L-Arginine + 2 H2O <=> L-Ornithine + CO2 + 2 Ammonia (R13308, EC 3.5.3.27). Catalysed by arginine dihydrolase / ornithine cyclodeaminase: ORF_ID:glr1758 (glr1758).

## Ornithine biosynthesis, glutamate => ornithine (module M00028, complete in this genome)
1) L-Glutamate <=> N-Acetyl-L-glutamate. Acetyl-CoA + L-Glutamate <=> CoA + N-Acetyl-L-glutamate (R00259, EC 2.3.1.1). Catalysed by glutamate N-acetyltransferase / amino-acid N-acetyltransferase: argJ (glr4034).
2) N-Acetyl-L-glutamate <=> N-Acetyl-L-glutamate 5-phosphate. ATP + N-Acetyl-L-glutamate <=> ADP + N-Acetyl-L-glutamate 5-phosphate (R02649, EC 2.7.2.8). Catalysed by acetylglutamate kinase: argB (gll3931).
3) N-Acetyl-L-glutamate 5-phosphate <=> N-Acetyl-L-glutamate 5-semialdehyde. N-Acetyl-L-glutamate 5-semialdehyde + Orthophosphate + NADP+ <=> N-Acetyl-L-glutamate 5-phosphate + NADPH + H+ (R03443, EC 1.2.1.38). Catalysed by N-acetyl-gamma-glutamyl-phosphate reductase: argC (glr4010).
4) N-Acetyl-L-glutamate 5-semialdehyde <=> N-Acetylornithine. N-Acetylornithine + 2-Oxoglutarate <=> N-Acetyl-L-glutamate 5-semialdehyde + L-Glutamate (R02283, EC 2.6.1.11). Catalysed by acetylornithine/N-succinyldiaminopimelate aminotransferase: argD (glr0547).
5) N-Acetylornithine <=> L-Ornithine. N-Acetylornithine + L-Glutamate <=> L-Ornithine + N-Acetyl-L-glutamate (R02282, EC 2.3.1.35). Catalysed by glutamate N-acetyltransferase / amino-acid N-acetyltransferase: argJ.

## Guanine ribonucleotide biosynthesis, IMP => GDP,GTP (module M00050, complete in this genome)
1) IMP <=> Xanthosine 5'-phosphate. IMP + NAD+ + H2O <=> Xanthosine 5'-phosphate + NADH + H+ (R01130, EC 1.1.1.205). Catalysed by IMP dehydrogenase: glr1603.
2) Xanthosine 5'-phosphate <=> GMP. ATP + Xanthosine 5'-phosphate + Ammonia <=> AMP + Diphosphate + GMP (R01230, EC 6.3.5.2). Catalysed by GMP synthase (glutamine-hydrolysing): guaA (glr2615). Alternatively: ATP + Xanthosine 5'-phosphate + L-Glutamine + H2O <=> AMP + Diphosphate + GMP + L-Glutamate (R01231, EC 6.3.5.2). Catalysed by GMP synthase (glutamine-hydrolysing): guaA.
3) GMP <=> GDP. ATP + GMP <=> ADP + GDP (R00332, EC 2.7.4.8). Catalysed by guanylate kinase: gll1621.
4) GDP <=> GTP. ATP + GDP <=> ADP + GTP (R00330, EC 2.7.4.6). Catalysed by nucleoside-diphosphate kinase: glr0710.

## Pyrimidine ribonucleotide biosynthesis, UMP => UDP/UTP,CDP/CTP (module M00052, complete in this genome)
1) UMP <=> UDP. ATP + UMP <=> ADP + UDP (R00158, EC 2.7.4.22). Catalysed by uridylate kinase: pyrH (gll2340).
2) UDP <=> UTP. ATP + UDP <=> ADP + UTP (R00156, EC 2.7.4.6). Catalysed by nucleoside-diphosphate kinase: glr0710.
3) UTP <=> CTP. ATP + UTP + Ammonia <=> ADP + Orthophosphate + CTP (R00571, EC 6.3.4.2). Catalysed by CTP synthase: pyrG (glr1524). Alternatively: ATP + UTP + L-Glutamine + H2O <=> ADP + Orthophosphate + CTP + L-Glutamate (R00573, EC 6.3.4.2). Catalysed by CTP synthase: pyrG.
4) CTP <=> CDP. ATP + CDP <=> ADP + CTP (R00570, EC 2.7.4.6). Catalysed by nucleoside-diphosphate kinase: glr0710.

## NAD biosynthesis, aspartate => quinolinate => NAD (module M00115, complete in this genome)
1) L-Aspartate <=> Iminoaspartate. L-Aspartate + Oxygen <=> Iminoaspartate + Hydrogen peroxide (R00481, EC 1.4.3.16). Catalysed by L-aspartate oxidase: nadB (glr0846).
2) Iminoaspartate <=> Quinolinate. Quinolinate + 2 H2O + Orthophosphate <=> Iminoaspartate + Glycerone phosphate (R04292, EC 2.5.1.72). Catalysed by quinolinate synthase: nadA (gll0192).
3) Quinolinate <=> Nicotinate D-ribonucleotide. Nicotinate D-ribonucleotide + Diphosphate + CO2 <=> Quinolinate + 5-Phospho-alpha-D-ribose 1-diphosphate (R03348, EC 2.4.2.19). Catalysed by nicotinate-nucleotide pyrophosphorylase (carboxylating): nadC (gll0888).
4) Nicotinate D-ribonucleotide <=> Deamino-NAD+. ATP + Nicotinate D-ribonucleotide <=> Diphosphate + Deamino-NAD+ (R03005, EC 2.7.7.1, 2.7.7.18). Catalysed by nicotinate-nucleotide adenylyltransferase: ORF_ID:glr4016 (glr4016); bifunctional NMN adenylyltransferase/nudix hydrolase: ORF_ID:glr1660 (glr1660).
5) Deamino-NAD+ <=> NAD+. ATP + Deamino-NAD+ + L-Glutamine + H2O <=> AMP + Diphosphate + NAD+ + L-Glutamate (R00257, EC 6.3.5.1). Catalysed by NAD+ synthase (glutamine-hydrolysing): glr2587.

## Coenzyme A biosynthesis, pantothenate => CoA (module M00120, complete in this genome)
1) Pantothenate <=> D-4'-Phosphopantothenate. ATP + Pantothenate <=> ADP + D-4'-Phosphopantothenate (R03018, EC 2.7.1.33). Catalysed by type III pantothenate kinase: ORF_ID:glr2994 (glr2994).
2) D-4'-Phosphopantothenate <=> (R)-4'-Phosphopantothenoyl-L-cysteine. CTP + D-4'-Phosphopantothenate + L-Cysteine <=> CMP + Diphosphate + (R)-4'-Phosphopantothenoyl-L-cysteine (R04231, EC 6.3.2.5). Catalysed by phosphopantothenoylcysteine decarboxylase / phosphopantothenate---cysteine ligase: ORF_ID:glr1548 (glr1548).
3) (R)-4'-Phosphopantothenoyl-L-cysteine <=> Pantetheine 4'-phosphate. (R)-4'-Phosphopantothenoyl-L-cysteine <=> Pantetheine 4'-phosphate + CO2 (R03269, EC 4.1.1.36). Catalysed by phosphopantothenoylcysteine decarboxylase / phosphopantothenate---cysteine ligase: ORF_ID:glr1548.
4) Pantetheine 4'-phosphate <=> Dephospho-CoA. ATP + Pantetheine 4'-phosphate <=> Diphosphate + Dephospho-CoA (R03035, EC 2.7.7.3). Catalysed by pantetheine-phosphate adenylyltransferase: glr0847.
5) Dephospho-CoA <=> CoA. ATP + Dephospho-CoA <=> ADP + CoA (R00130, EC 2.7.1.24). Catalysed by dephospho-CoA kinase: ORF_ID:glr2134 (glr2134).

## Molybdenum cofactor biosynthesis, GTP => molybdenum cofactor (module M00880, complete in this genome)
1) GTP <=> (8S)-3',8-Cyclo-7,8-dihydroguanosine 5'-triphosphate. GTP + S-Adenosyl-L-methionine + Reduced acceptor <=> (8S)-3',8-Cyclo-7,8-dihydroguanosine 5'-triphosphate + 5'-Deoxyadenosine + L-Methionine + Acceptor (R09394, EC 4.1.99.22). Catalysed by GTP 3',8-cyclase: gll3024.
2) (8S)-3',8-Cyclo-7,8-dihydroguanosine 5'-triphosphate <=> Precursor Z. (8S)-3',8-Cyclo-7,8-dihydroguanosine 5'-triphosphate + H2O <=> Precursor Z + Diphosphate (R11372, EC 4.6.1.17). Catalysed by cyclic pyranopterin monophosphate synthase: gll3378.
3) Precursor Z <=> Molybdopterin. Precursor Z + 2 Thiocarboxy-[sulfur-carrier protein] <=> Molybdopterin + 2 Sulfur-carrier protein (R09395, EC 2.8.1.12). Catalysed by molybdopterin synthase catalytic subunit: glr4367.
4) Molybdopterin <=> Adenylated molybdopterin. ATP + Molybdopterin <=> Diphosphate + Adenylated molybdopterin (R09726, EC 2.7.7.75). Catalysed by molybdopterin adenylyltransferase: glr0666.
5) Adenylated molybdopterin <=> Molybdoenzyme molybdenum cofactor. Adenylated molybdopterin + Molybdate <=> Molybdoenzyme molybdenum cofactor + AMP + H2O (R09735, EC 2.10.1.1). Catalysed by molybdopterin molybdotransferase: ORF_ID:glr3739 (glr3739).

## Biotin biosynthesis, BioU pathway, pimeloyl-ACP/CoA => biotin (module M00950, complete in this genome)
1) Pimeloyl-[acyl-carrier protein] <=> 8-Amino-7-oxononanoate. Pimeloyl-[acyl-carrier protein] + L-Alanine <=> 8-Amino-7-oxononanoate + Acyl-carrier protein + CO2 (R10124, EC 2.3.1.47). Catalysed by 8-amino-7-oxononanoate synthase: bioF (gll0397).
2) New starting compound: Pimeloyl-CoA <=> 8-Amino-7-oxononanoate. Pimeloyl-CoA + L-Alanine <=> 8-Amino-7-oxononanoate + CoA + CO2 (R03210, EC 2.3.1.47). Catalysed by 8-amino-7-oxononanoate synthase: bioF.
3) 8-Amino-7-oxononanoate <=> 8-Amino-7-(carboxyamino)nonanoate. 8-Amino-7-oxononanoate + Protein lysine + CO2 <=> 8-Amino-7-(carboxyamino)nonanoate + [Protein]-(S)-2-amino-6-oxohexanoate (R12935, EC 2.6.1.121). Catalysed by 8-amino-7-oxononanoate carboxylating dehydrogenase: ORF_ID:gll0528 (gll0528).
4) 8-Amino-7-(carboxyamino)nonanoate <=> Dethiobiotin. 8-Amino-7-(carboxyamino)nonanoate + ATP <=> Dethiobiotin + ADP + Orthophosphate (R12934, EC 6.3.3.3). Catalysed by dethiobiotin synthetase: bioD (gll3509).
5) Dethiobiotin <=> Biotin. Dethiobiotin + Sulfur donor + 2 S-Adenosyl-L-methionine + 2 e- + 2 H+ <=> Biotin + 2 L-Methionine + 2 5'-Deoxyadenosine (R01078, EC 2.8.1.6). Catalysed by biotin synthase: bioB (glr4328).

## Adenine ribonucleotide biosynthesis, IMP => ADP,ATP (module M00049, complete in this genome)
1) IMP <=> N6-(1,2-Dicarboxyethyl)-AMP. GTP + IMP + L-Aspartate <=> GDP + Orthophosphate + N6-(1,2-Dicarboxyethyl)-AMP (R01135, EC 6.3.4.4). Catalysed by adenylosuccinate synthase: purA (glr3280).
2) N6-(1,2-Dicarboxyethyl)-AMP <=> AMP. N6-(1,2-Dicarboxyethyl)-AMP <=> Fumarate + AMP (R01083, EC 4.3.2.2). Catalysed by adenylosuccinate lyase: purB.
3) AMP <=> ADP. ATP + AMP <=> 2 ADP (R00127, EC 2.7.4.3). Catalysed by adenylate kinase: gll1392.
4) ADP <=> ATP. ATP + NDP <=> ADP + Nucleoside triphosphate (R00331, EC 2.7.4.6). Catalysed by nucleoside-diphosphate kinase: glr0710.

## Assimilatory sulfate reduction, sulfate => H2S (module M00176, complete in this genome)
1) Sulfate <=> Adenylyl sulfate. ATP + Sulfate <=> Diphosphate + Adenylyl sulfate (R00529, EC 2.7.7.4). Catalysed by sulfate adenylyltransferase: glr1084.
2) Adenylyl sulfate <=> 3'-Phosphoadenylyl sulfate. ATP + Adenylyl sulfate <=> ADP + 3'-Phosphoadenylyl sulfate (R00509, EC 2.7.1.25). Catalysed by adenylylsulfate kinase: cysC (gll0512).
3) 3'-Phosphoadenylyl sulfate <=> Sulfite. Thioredoxin + 3'-Phosphoadenylyl sulfate <=> Thioredoxin disulfide + Sulfite + Adenosine 3',5'-bisphosphate (R02021, EC 1.8.4.8). Catalysed by phosphoadenosine phosphosulfate reductase: glr1656.
4) Sulfite <=> Hydrogen sulfide. Hydrogen sulfide + 6 Oxidized ferredoxin + 3 H2O <=> Sulfite + 6 Reduced ferredoxin + 6 H+ (R00859, EC 1.8.7.1). Catalysed by sulfite reductase (ferredoxin): sir (glr1848).

## Glycine cleavage system (module M00621, complete in this genome)
1) Glycine + Lipoylprotein <=> [Protein]-S8-aminomethyldihydrolipoyllysine + CO2 (R03425, EC 1.4.4.2). Catalysed by glycine cleavage system P protein (glycine dehydrogenase): glr0246.
2) [Protein]-S8-aminomethyldihydrolipoyllysine + Tetrahydrofolate <=> Dihydrolipoylprotein + 5,10-Methylenetetrahydrofolate + Ammonia (R04125, EC 2.1.2.10). Catalysed by glycine cleavage system T protein (aminomethyltransferase): glr3530.
3) Dihydrolipoylprotein <=> Lipoylprotein. Dihydrolipoylprotein + NAD+ <=> Lipoylprotein + NADH + H+ (R03815, EC 1.8.1.4). Catalysed by dihydrolipoyl dehydrogenase: glr3029.
4) From the substrate of step 2: Glycine + Tetrahydrofolate <=> Ammonia + 5,10-Methylenetetrahydrofolate. Glycine + Tetrahydrofolate + NAD+ <=> 5,10-Methylenetetrahydrofolate + Ammonia + CO2 + NADH + H+ (R01221, EC 1.4.1.27). Catalysed by glycine cleavage system P protein (glycine dehydrogenase): glr0246; dihydrolipoyl dehydrogenase: glr3029; glycine cleavage system T protein (aminomethyltransferase): glr3530; glycine cleavage system H protein: glr3531.

## Leucine biosynthesis, 2-oxoisovalerate => 2-oxoisocaproate (module M00432, complete in this genome)
1) 3-Methyl-2-oxobutanoic acid + Acetyl-CoA <=> alpha-Isopropylmalate. alpha-Isopropylmalate + CoA <=> Acetyl-CoA + 3-Methyl-2-oxobutanoic acid + H2O (R01213, EC 2.3.3.13). Catalysed by 2-isopropylmalate synthase: leuA (gll0421), leuA (gll2290).
2) alpha-Isopropylmalate => (2R,3S)-3-Isopropylmalate. alpha-Isopropylmalate <=> 2-Isopropylmaleate + H2O (R03968, EC 4.2.1.33). Catalysed by 3-isopropylmalate/(R)-2-methylmalate dehydratase large subunit: leuC (glr3417); 3-isopropylmalate/(R)-2-methylmalate dehydratase small subunit: glr3418. Then: (2R,3S)-3-Isopropylmalate <=> 2-Isopropylmaleate + H2O (R04001, EC 4.2.1.33). Catalysed by 3-isopropylmalate/(R)-2-methylmalate dehydratase large subunit: leuC; 3-isopropylmalate/(R)-2-methylmalate dehydratase small subunit: glr3418.
3) (2R,3S)-3-Isopropylmalate <=> 4-Methyl-2-oxopentanoate. (2R,3S)-3-Isopropylmalate + NAD+ <=> (2S)-2-Isopropyl-3-oxosuccinate + NADH + H+ (R04426, EC 1.1.1.85). Catalysed by 3-isopropylmalate dehydrogenase: leuB (gll3551). Then: 4-Methyl-2-oxopentanoate + CO2 <=> (2S)-2-Isopropyl-3-oxosuccinate (R01652). Non-enzymatic.

## Fatty acid biosynthesis, initiation (module M00082, complete in this genome)
1) Acetyl-CoA <=> Malonyl-CoA. ATP + Acetyl-CoA + HCO3- <=> ADP + Orthophosphate + Malonyl-CoA (R00742, EC 6.4.1.2). Catalysed by acetyl-CoA carboxylase, biotin carboxylase subunit: accC (gll2012); acetyl-CoA carboxylase carboxyl transferase subunit alpha: accA (gll2864); acetyl-CoA carboxylase carboxyl transferase subunit beta: accD (glr1605); acetyl-CoA carboxylase biotin carboxyl carrier protein: accB (glr1286).
2) Malonyl-CoA <=> Malonyl-[acyl-carrier protein]. Malonyl-CoA + Acyl-carrier protein <=> CoA + Malonyl-[acyl-carrier protein] (R01626, EC 2.3.1.39). Catalysed by [acyl-carrier-protein] S-malonyltransferase: gll2145.
3) From the substrate of step 1: Acetyl-CoA <=> Acetyl-[acyl-carrier protein]. Reaction R01624. No gene is listed for this step.
4) Acetyl-[acyl-carrier protein] + Malonyl-[acyl-carrier protein] <=> Acetoacetyl-[acp]. Reaction R04355 (gll1091, gll2520, gll4014), as in step 1 of module M00083.
  Alternative to steps 3-4: Acetyl-CoA + Malonyl-[acyl-carrier protein] <=> Acetoacetyl-[acp]. Acetyl-CoA + Malonyl-[acyl-carrier protein] <=> Acetoacetyl-[acp] + CoA + CO2 (R10707, EC 2.3.1.180). Catalysed by 3-oxoacyl-[acyl-carrier-protein] synthase III: glr3692.

## dTDP-L-Rha biosynthesis, Glc-1P => dTDP-L-Rha (module M00793, complete in this genome)
1) D-Glucose 1-phosphate <=> dTDP-glucose. dTTP + D-Glucose 1-phosphate <=> Diphosphate + dTDP-glucose (R02328, EC 2.7.7.24). Catalysed by glucose-1-phosphate thymidylyltransferase: gll1783, rfbA (glr0469), rfbA (glr3237).
2) dTDP-glucose <=> dTDP-4-oxo-6-deoxy-D-glucose. dTDP-glucose <=> dTDP-4-oxo-6-deoxy-D-glucose + H2O (R06513, EC 4.2.1.46). Catalysed by dTDP-glucose 4,6-dehydratase: rfbB (glr0468), rfbB (glr3235).
3) dTDP-4-oxo-6-deoxy-D-glucose <=> dTDP-4-dehydro-beta-L-rhamnose (R06514, EC 5.1.3.13). Catalysed by dTDP-4-dehydrorhamnose 3,5-epimerase: rfbC (gll2205), rfbC (gll3702), rfbC (glr0470).
4) dTDP-4-dehydro-beta-L-rhamnose <=> dTDP-L-rhamnose. dTDP-L-rhamnose + NADP+ <=> dTDP-4-dehydro-beta-L-rhamnose + NADPH + H+ (R02777, EC 1.1.1.133). Catalysed by dTDP-4-dehydrorhamnose reductase: ORF_ID:glr3121 (glr3121), rfbD (glr3234).

## Lipoic acid biosynthesis, plants and bacteria, octanoyl-ACP => dihydrolipoyl-E2/H (module M00881, complete in this genome)
1) Octanoyl-[acp] <=> [Lipoyl-carrier protein E2]-N6-octanoyl-L-lysine. Octanoyl-[acp] + Lipoyl-carrier protein E2 <=> [Lipoyl-carrier protein E2]-N6-octanoyl-L-lysine + Acyl-carrier protein (R12427, EC 2.3.1.181). Catalysed by lipoyl(octanoyl) transferase: gll4414.
2) [Lipoyl-carrier protein E2]-N6-octanoyl-L-lysine <=> Enzyme N6-(dihydrolipoyl)lysine. [Lipoyl-carrier protein E2]-N6-octanoyl-L-lysine + [Fe-S] cluster scaffold protein carrying a [4Fe-4S]2+ cluster + 2 S-Adenosyl-L-methionine + 2 Reduced [2Fe-2S] ferredoxin + 8 H+ <=> Enzyme N6-(dihydrolipoyl)lysine + [Fe-S] cluster scaffold protein + 2 Hydrogen sulfide + 4 Fe2+ + 2 L-Methionine + 2 5'-Deoxyadenosine + 2 Oxidized [2Fe-2S] ferredoxin (R12423, EC 2.8.1.8). Catalysed by lipoyl synthase: gll1029, gll3526.
3) From the substrate of step 1: Octanoyl-[acp] <=> [Glycine cleavage system H]-N6-octanoyl-L-lysine. Octanoyl-[acp] + Glycine cleavage system H <=> [Glycine cleavage system H]-N6-octanoyl-L-lysine + Acyl-carrier protein (R12428, EC 2.3.1.181). Catalysed by lipoyl(octanoyl) transferase: gll4414.
4) [Glycine cleavage system H]-N6-octanoyl-L-lysine <=> Dihydrolipoylprotein. [Glycine cleavage system H]-N6-octanoyl-L-lysine + [Fe-S] cluster scaffold protein carrying a [4Fe-4S]2+ cluster + 2 S-Adenosyl-L-methionine + 2 Reduced [2Fe-2S] ferredoxin + 8 H+ <=> Dihydrolipoylprotein + [Fe-S] cluster scaffold protein + 2 Hydrogen sulfide + 4 Fe2+ + 2 L-Methionine + 2 5'-Deoxyadenosine + 2 Oxidized [2Fe-2S] ferredoxin (R12424, EC 2.8.1.8). Catalysed by lipoyl synthase: gll1029, gll3526.

## Proline biosynthesis, glutamate => proline (module M00015, complete in this genome)
1) L-Glutamate <=> L-Glutamyl 5-phosphate. ATP + L-Glutamate <=> ADP + L-Glutamyl 5-phosphate (R00239, EC 2.7.2.11). Catalysed by glutamate 5-kinase: proB (gll0069).
2) L-Glutamyl 5-phosphate <=> L-Glutamate 5-semialdehyde. L-Glutamate 5-semialdehyde + Orthophosphate + NADP+ <=> L-Glutamyl 5-phosphate + NADPH + H+ (R03313, EC 1.2.1.41). Catalysed by glutamate-5-semialdehyde dehydrogenase: proA (gll3923).
3) L-Glutamate 5-semialdehyde <=> (S)-1-Pyrroline-5-carboxylate. L-Glutamate 5-semialdehyde <=> (S)-1-Pyrroline-5-carboxylate + H2O (R03314). Non-enzymatic.
4) (S)-1-Pyrroline-5-carboxylate <=> L-Proline. L-Proline + NADP+ <=> (S)-1-Pyrroline-5-carboxylate + NADPH + H+ (R01251, EC 1.5.1.2). Catalysed by pyrroline-5-carboxylate reductase: glr0704.

## Glycogen biosynthesis, glucose-1P => glycogen/starch (module M00854, complete in this genome)
1) D-Glucose 1-phosphate <=> UDP-glucose. Reaction R00289. No gene is listed for this step.
2) UDP-glucose <=> Amylose. Reaction R00292. No gene is listed for this step.
3) From the substrate of step 1: D-Glucose 1-phosphate <=> ADP-glucose. ATP + D-Glucose 1-phosphate <=> Diphosphate + ADP-glucose (R00948, EC 2.7.7.27). Catalysed by glucose-1-phosphate adenylyltransferase: gll4260.
4) ADP-glucose <=> Amylose. ADP-glucose + Amylose <=> ADP + Amylose (R02421, EC 2.4.1.21). Catalysed by starch synthase: glgA (glr0932).
5) Amylose <=> Starch (R02110, EC 2.4.1.18). Catalysed by 1,4-alpha-glucan branching enzyme: gll1431, glgB (glr1306); 1,4-alpha-glucan branching enzyme: ORF_ID:glr4151 (glr4151).

## GDP-Man biosynthesis, Fru-6P => GDP-Man (module M01000, complete in this genome)
1) D-Fructose 6-phosphate <=> D-Mannose 6-phosphate. D-Mannose 6-phosphate <=> D-Fructose 6-phosphate (R00772, EC 5.3.1.8). Catalysed by mannose-6-phosphate isomerase: glr2138.
2) D-Mannose 6-phosphate <=> D-Mannose 1-phosphate (R01818, EC 5.4.2.8). Catalysed by mannose-1-phosphate guanylyltransferase / phosphomannomutase: gll3341.
3) D-Mannose 1-phosphate <=> GDP-mannose. GTP + D-Mannose 1-phosphate <=> Diphosphate + GDP-mannose (R00885, EC 2.7.7.13). Catalysed by mannose-1-phosphate guanylyltransferase: gll2200, gll3084, rfbM (glr3480); mannose-1-phosphate guanylyltransferase / phosphomannomutase: gll3341.

## Cysteine biosynthesis, serine => cysteine (module M00021, complete in this genome)
1) L-Serine <=> O-Acetyl-L-serine. L-Serine + Acetyl-CoA <=> O-Acetyl-L-serine + CoA (R00586, EC 2.3.1.30). Catalysed by serine O-acetyltransferase: ORF_ID:gll1785 (gll1785), cysE (glr2514).
2) O-Acetyl-L-serine + Hydrogen sulfide <=> L-Cysteine. O-Acetyl-L-serine + Hydrogen sulfide <=> L-Cysteine + Acetate (R00897, EC 2.5.1.47). Catalysed by cysteine synthase: cysK (glr0798).

## Assimilatory nitrate reduction, nitrate => ammonia (module M00531, complete in this genome)
1) Nitrate <=> Nitrite. Nitrite + H2O + 2 Oxidized ferredoxin <=> Nitrate + 2 Reduced ferredoxin (R00791, EC 1.7.7.2). Catalysed by ferredoxin-nitrate reductase: narB (glr1571).
2) Nitrite <=> Ammonia. Ammonia + 2 H2O + 6 Oxidized ferredoxin <=> Nitrite + 6 Reduced ferredoxin + 6 H+ (R00790, EC 1.7.7.1). Catalysed by ferredoxin-nitrite reductase: nirA (gll1557).

## CAM (Crassulacean acid metabolism), dark (module M00168, complete in this genome)
1) Phosphoenolpyruvate + CO2 <=> Oxaloacetate. Orthophosphate + Oxaloacetate <=> H2O + Phosphoenolpyruvate + CO2 (R00345, EC 4.1.1.31). Catalysed by phosphoenolpyruvate carboxylase: ppc (gll0414).
2) Oxaloacetate <=> (S)-Malate. (S)-Malate + NAD+ <=> Oxaloacetate + NADH + H+ (R00342, EC 1.1.1.37). Catalysed by malate dehydrogenase: gll2542.

## Proline degradation, proline => glutamate (module M00970, complete in this genome)
1) L-Proline <=> (S)-1-Pyrroline-5-carboxylate. L-Proline + Quinone <=> (S)-1-Pyrroline-5-carboxylate + Hydroquinone (R01253, EC 1.5.5.2). Catalysed by RHH-type transcriptional regulator, proline utilization regulon repressor / proline dehydrogenase / delta 1-pyrroline-5-carboxylate dehydrogenase: putA (glr2755).
2) (S)-1-Pyrroline-5-carboxylate <=> L-Glutamate 5-semialdehyde. L-Glutamate 5-semialdehyde <=> (S)-1-Pyrroline-5-carboxylate + H2O (R03314). Non-enzymatic.
3) L-Glutamate 5-semialdehyde <=> L-Glutamate. L-Glutamate 5-semialdehyde + NADP+ + H2O <=> L-Glutamate + NADPH + H+ (R13148, EC 1.2.1.88). Catalysed by RHH-type transcriptional regulator, proline utilization regulon repressor / proline dehydrogenase / delta 1-pyrroline-5-carboxylate dehydrogenase: putA.

## GDP-L-Fuc biosynthesis, GDP-Man => GDP-L-Fuc (module M01016, complete in this genome)
1) GDP-mannose <=> GDP-4-dehydro-6-deoxy-D-mannose. GDP-mannose <=> GDP-4-dehydro-6-deoxy-D-mannose + H2O (R00888, EC 4.2.1.47). Catalysed by GDPmannose 4,6-dehydratase: gll0763, gll0764.
2) GDP-4-dehydro-6-deoxy-D-mannose <=> GDP-L-fucose. GDP-L-fucose + NADP+ <=> GDP-4-dehydro-6-deoxy-D-mannose + NADPH + H+ (R05692, EC 1.1.1.271). Catalysed by GDP-L-fucose synthase: ORF_ID:glr3792 (glr3792).

## UDP-GlcA/GalA biosynthesis, UDP-Glc => UDP-GlcA => UDP-GalA (module M00999, complete in this genome)
1) UDP-glucose <=> UDP-glucuronate. UDP-glucose + H2O + 2 NAD+ <=> UDP-glucuronate + 2 NADH + 2 H+ (R00286, EC 1.1.1.22). Catalysed by UDPglucose 6-dehydrogenase: gll0969, gll1798, gll2180, gll3719, glr1062.
2) UDP-glucuronate <=> UDP-D-galacturonate (R01385, EC 5.1.3.6). Catalysed by UDP-glucuronate 4-epimerase: glr1068.

## Tetrahydrofolate biosynthesis, GTP => THF (module M00126, partly present)
1) GTP <=> Formamidopyrimidine nucleoside triphosphate. Reaction R00428 (folE), as in step 1 of module M00988.
2) Formamidopyrimidine nucleoside triphosphate <=> 2,5-Diaminopyrimidine nucleoside triphosphate. Reaction R05046 (folE), as in step 2 of module M00988.
3) 2,5-Diaminopyrimidine nucleoside triphosphate <=> 2,5-Diamino-6-(5'-triphosphoryl-3',4'-trihydroxy-2'-oxopentyl)-amino-4-oxopyrimidine. Reaction R05048 (folE), as in step 3 of module M00988.
4) 2,5-Diamino-6-(5'-triphosphoryl-3',4'-trihydroxy-2'-oxopentyl)-amino-4-oxopyrimidine <=> 7,8-Dihydroneopterin 3'-triphosphate. Reaction R04639 (folE), as in step 4 of module M00988.
5) 7,8-Dihydroneopterin 3'-triphosphate <=> Dihydroneopterin phosphate. Reaction R04638. No gene is listed for this step.
6) Dihydroneopterin phosphate <=> 7,8-Dihydroneopterin. Reaction R04621. No gene is listed for this step.
  Alternative to steps 5-6: 7,8-Dihydroneopterin 3'-triphosphate <=> 7,8-Dihydroneopterin. 7,8-Dihydroneopterin 3'-triphosphate + 3 H2O <=> 7,8-Dihydroneopterin + 3 Orthophosphate (R04620, EC 3.1.3.1). Catalysed by alkaline phosphatase: ORF_ID:gll0567 (gll0567); alkaline phosphatase D: ORF_ID:gll0363 (gll0363), ORF_ID:gll0490 (gll0490), ORF_ID:gll1318 (gll1318), ORF_ID:gll2991 (gll2991), ORF_ID:glr1198 (glr1198).
7) 7,8-Dihydroneopterin <=> 6-(Hydroxymethyl)-7,8-dihydropterin. 7,8-Dihydroneopterin <=> Glycolaldehyde + 6-(Hydroxymethyl)-7,8-dihydropterin (R03504, EC 4.1.2.25). Catalysed by 7,8-dihydroneopterin aldolase/epimerase/oxygenase: glr1487.
8) 6-(Hydroxymethyl)-7,8-dihydropterin <=> 6-Hydroxymethyl-7,8-dihydropterin diphosphate. ATP + 6-(Hydroxymethyl)-7,8-dihydropterin <=> AMP + 6-Hydroxymethyl-7,8-dihydropterin diphosphate (R03503, EC 2.7.6.3). Catalysed by 2-amino-4-hydroxy-6-hydroxymethyldihydropteridine diphosphokinase: glr2647.
9) From the product of step 7: 6-(Hydroxymethyl)-7,8-dihydropterin <=> Dihydropteroate. 6-(Hydroxymethyl)-7,8-dihydropterin + 4-Aminobenzoate <=> Dihydropteroate + H2O (R03066, EC 2.5.1.15). Catalysed by dihydropteroate synthase type 2: folP (glr0540).
10) From the product of step 8: 6-Hydroxymethyl-7,8-dihydropterin diphosphate <=> Dihydropteroate. 6-Hydroxymethyl-7,8-dihydropterin diphosphate + 4-Aminobenzoate <=> Diphosphate + Dihydropteroate (R03067, EC 2.5.1.15). Catalysed by dihydropteroate synthase type 2: folP.
11) Dihydropteroate <=> Dihydrofolate. ATP + Dihydropteroate + L-Glutamate <=> ADP + Orthophosphate + Dihydrofolate (R02237, EC 6.3.2.12, 6.3.2.17). Catalysed by dihydrofolate synthase / folylpolyglutamate synthase: folC (glr1074).
12) Dihydrofolate <=> Tetrahydrofolate. Tetrahydrofolate + NAD+ <=> Dihydrofolate + NADH + H+ (R00936, EC 1.5.1.3). Catalysed by dihydrofolate reductase: glr2476. Alternatively: Tetrahydrofolate + NADP+ <=> Dihydrofolate + NADPH + H+ (R00939, EC 1.5.1.3). Catalysed by dihydrofolate reductase: glr2476.

## Citrate cycle (TCA cycle, Krebs cycle) (module M00009, partly present)
1) Acetyl-CoA + Oxaloacetate <=> Citrate. Reaction R00351 (glr3012), as in step 1 of module M00010.
2) Citrate <=> Isocitrate. Reaction R01325 (glr4087), as in step 2 of module M00010. Then: Reaction R01900 (glr4087), as in step 2 of module M00010. Alternatively: Reaction R01324 (glr4087), as in step 2 of module M00010.
3) Isocitrate <=> 2-Oxoglutarate. Reaction R01899 (ORF_ID:gll3998), as in step 3 of module M00010. Then: Reaction R00268 (ORF_ID:gll3998), as in step 3 of module M00010. Alternatively: Reaction R00267 (ORF_ID:gll3998), as in step 3 of module M00010. Alternatively: Reaction R00709 (icd), as in step 3 of module M00010.
4) 2-Oxoglutarate + Enzyme N6-(lipoyl)lysine => [Dihydrolipoyllysine-residue succinyltransferase] S-succinyldihydrolipoyllysine. Reaction R00621 then R03316 or R01700. No gene is listed for this step.
5) [Dihydrolipoyllysine-residue succinyltransferase] S-succinyldihydrolipoyllysine => Succinyl-CoA + Enzyme N6-(dihydrolipoyl)lysine. Reaction R02570. No gene is listed for this step.
6) Enzyme N6-(dihydrolipoyl)lysine <=> Enzyme N6-(lipoyl)lysine. Enzyme N6-(dihydrolipoyl)lysine + NAD+ <=> Enzyme N6-(lipoyl)lysine + NADH + H+ (R07618, EC 1.8.1.4). Catalysed by dihydrolipoyl dehydrogenase: glr3029.
7) Succinyl-CoA <=> Succinate. Reaction R00405 or R00432 or R00727 or R10343. No gene is listed for this step.
8) Succinate <=> Fumarate. Quinone + Succinate <=> Hydroquinone + Fumarate (R02164, EC 1.3.5.1). Catalysed by succinate dehydrogenase flavoprotein subunit: glr2988; succinate dehydrogenase iron-sulfur subunit: glr2944; succinate dehydrogenase cytochrome b subunit: glr2945.
9) Fumarate <=> (S)-Malate. Reaction R01082. No gene is listed for this step.
10) (S)-Malate <=> Oxaloacetate. Reaction R00342 (gll2542), as in step 2 of module M00168.

## Cobalamin biosynthesis, anaerobic, uroporphyrinogen III => sirohydrochlorin => cobyrinate a,c-diamide (module M00924, partly present)
1) Uroporphyrinogen III <=> Precorrin 2. 2 S-Adenosyl-L-methionine + Uroporphyrinogen III <=> 2 S-Adenosyl-L-homocysteine + Precorrin 2 (R03194, EC 2.1.1.107). Catalysed by uroporphyrin-III C-methyltransferase: cobA (glr2580); uroporphyrinogen III methyltransferase / synthase: hemD.
2) Precorrin 2 <=> Sirohydrochlorin. Reaction R03947. No gene is listed for this step.
3) Sirohydrochlorin <=> Cobalt-sirohydrochlorin. Sirohydrochlorin + Cobalt ion <=> Cobalt-sirohydrochlorin + 2 H+ (R05807, EC 4.99.1.3). Catalysed by sirohydrochlorin cobaltochelatase: ORF_ID:gll4193 (gll4193).
